Lactobacillus sp. UMNPBX8 (Tjmoutinho/Lactobacillus): Fructose and mannose metabolism
Organism: Lactobacillus sp. UMNPBX8
6 reactions and 8 genes.
The model file names no subsystems; reactions are grouped by the subsystem or pathway that their identifiers have in BiGG, VMH, KEGG or MetaCyc, so a group may be only a fragment of its pathway.

- ATP + L-Fucose <=> ADP + H+ + L-Fucose 1-phosphate in the cytosol. ATP:6-deoxy-L-galactose 1-phosphotransferase (EC 2.7.1.52), encoded by 2042039_._3_._peg_._213.
- ATP + D-Fructose <=> ADP + H+ + D-fructose-1-phosphate in the cytosol. ATP:D-fructose 1-phosphotransferase (EC 2.7.1.3), encoded by 2042039_._3_._peg_._2184.
- ATP + D-fructose-1-phosphate <=> ADP + H+ + D-fructose-1,6-bisphosphate in the cytosol. ATP:D-fructose-1-phosphate 6-phosphotransferase (EC 2.7.1.56), encoded by 2042039_._3_._peg_._213 or 2042039_._3_._peg_._580.
- D-fructose-1-phosphate <=> Glycerone-phosphate + D-Glyceraldehyde in the cytosol. D-Fructose 1-phosphate D-glyceraldehyde-3-phosphate-lyase (EC 4.1.2.13), encoded by 2042039_._3_._peg_._624.
- L-Rhamnulose 1-phosphate <=> Glycerone-phosphate + L-Lactaldehyde in the cytosol. L-Rhamnulose-1-phosphate lactaldehyde-lyase (EC 4.1.2.19), encoded by 2042039_._3_._peg_._2101 or 2042039_._3_._peg_._587.
- ATP + D-Glyceraldehyde <=> ADP + H+ + Glyceraldehyde3-phosphate in the cytosol. ATP:D-glyceraldehyde 3-phosphotransferase (EC 2.7.1.28), encoded by 2042039_._3_._peg_._592 or 2042039_._3_._peg_._699.

Genes: 2042039_._3_._peg_._592, 2042039_._3_._peg_._699, 2042039_._3_._peg_._213, 2042039_._3_._peg_._580, 2042039_._3_._peg_._2184, 2042039_._3_._peg_._624, 2042039_._3_._peg_._2101, 2042039_._3_._peg_._587